BiGGr 562_46750: Cofactor and Prosthetic Group Biosynthesis (part 2 of 2)
Organism: Escherichia coli (genome 562.46750)
221 reactions and 187 genes.
The model file names no subsystems; reactions are grouped by the subsystem or pathway that their identifiers have in BiGG, VMH, KEGG or MetaCyc, so a group may be only a fragment of its pathway.

110. pyridoxine 5'-phosphate oxidase (anaerboic
   NAD(1-) + pyridoxine 5'-phosphate(2-) => hydron + NADH(2-) + pyridoxal 5'-phosphate(2-)  (cytosol)

111. 1,4-dihydroxy-2-naphthoate octaprenyltransferase, EC 2.5.1.74
   1,4-dihydroxy-2-naphthoate + hydron + all-trans-octaprenyl diphosphate(3-) => 2-demethylmenaquinol-8 + CO2 + diphosphate(3-)  (cytosol)
   Genes: HAKCLJGL_05145

112. S-adenosylmethione:2-demthylmenaquinole methyltransferase (menaquinone 8), EC 2.1.1.163
   2-demethylmenaquinol-8 + (S)-S-adenosyl-L-methionine => S-adenosyl-L-homocysteine zwitterion + hydron + menaquinol-8  (cytosol)
   Genes: HAKCLJGL_05249

113. FAD reductase
   FAD + hydron + NADPH(4-) => FADH2(2-) + NADP(3-)  (cytosol)
   Genes: HAKCLJGL_01071 and HAKCLJGL_01072

114. ISC [4Fe-4S] Reduction
   IscU with two bound [2Fe-2S] clusters + FADH2(2-) + 2 hydron => FAD + IscU with bound [4Fe-4S] cluster  (cytosol)
   Genes: HAKCLJGL_01306

115. ISC [4Fe-4S] Transfer
   IscU with bound [4Fe-4S] cluster + 4 hydron => tetra-mu3-sulfido-tetrairon(2+) + IscU scaffold protein  (cytosol)
   Genes: HAKCLJGL_01306 and HAKCLJGL_01307

116. Iron-sulfur cluster damage (peroxide, spontaneous)
   2 tetra-mu3-sulfido-tetrairon(2+) + hydrogen peroxide + 2 hydron => 2 [3Fe-4S] damaged iron-sulfur cluster + 2 iron(3+) + 2 H2O  (cytosol)
   Genes: none (spontaneous)

117. Iron-sulfur cluster repair
   [3Fe-4S] damaged iron-sulfur cluster + iron(2+) => tetra-mu3-sulfido-tetrairon(2+)  (cytosol)
   Genes: HAKCLJGL_04847

118. Iron-sulfur cluster damage (nitrous oxide, spontaneous)
   2 tetra-mu3-sulfido-tetrairon(2+) + 2 hydron + 2 nitric oxide => 2 [3Fe-4S] damaged iron-sulfur cluster + 2 iron(3+) + H2O + dinitrogen oxide  (cytosol)
   Genes: none (spontaneous)

119. ISC [2Fe-2S] regeneration
   [2Fe-1S] desulfurated iron-sulfur cluster + IscS with bound sulfur + IscU scaffold protein => IscS sulfur acceptor protein + IscU with bound [2Fe-2S] cluster + 4 hydron  (cytosol)
   Genes: HAKCLJGL_01306 and HAKCLJGL_01305

120. ISC [2Fe-2S] Transfer
   IscU with bound [2Fe-2S] cluster + 4 hydron => di-mu-sulfido-diiron(2+) + IscU scaffold protein  (cytosol)
   Genes: HAKCLJGL_01306 and HAKCLJGL_01307

121. ISC [2Fe-2S] Synthesis II
   2 IscS with bound sulfur + IscU with bound [2Fe-2S] cluster + FADH2(2-) + 2 iron(2+) => FAD + 2 IscS sulfur acceptor protein + IscU with two bound [2Fe-2S] clusters + 6 hydron  (cytosol)
   Genes: HAKCLJGL_01305 and HAKCLJGL_01306

122. 3-Oxo-glutaryl-[ACP] methyl ester synthase
   Malonyl-[acyl-carrier protein] + hydron + malonyl-CoA methyl ester(4-) => 3-Oxo-glutaryl-[acyl-carrier protein] methyl ester + CO2 + coenzyme A(4-)  (cytosol)
   Genes: HAKCLJGL_03220

123. 3-Oxo-glutaryl-[ACP] methyl ester reductase
   3-Oxo-glutaryl-[acyl-carrier protein] methyl ester + hydron + NADPH(4-) => 3-Hydroxyglutaryl-[acyl-carrier protein] methyl ester + NADP(3-)  (cytosol)
   Genes: HAKCLJGL_03218

124. 3-Oxo-glutaryl-[ACP] methyl ester dehydratase
   3-Hydroxyglutaryl-[acyl-carrier protein] methyl ester => Enoylglutaryl-[acyl-carrier protein] methyl ester + H2O  (cytosol)
   Genes: HAKCLJGL_04497

125. Enoylglutaryl-[ACP] methyl ester reductase
   Enoylglutaryl-[acyl-carrier protein] methyl ester + hydron + NADPH(4-) => Glutaryl-[acyl-carrier protein] methyl ester + NADP(3-)  (cytosol)
   Genes: HAKCLJGL_02531

126. 3-Oxo-pimeloyl-[ACP] methyl ester synthase
   Glutaryl-[acyl-carrier protein] methyl ester + Malonyl-[acyl-carrier protein] + hydron => Acyl carrier protein + 3-Oxo-pimeloyl-[acyl-carrier protein] methyl ester + CO2  (cytosol)
   Genes: HAKCLJGL_01505

127. 3-Oxo-pimeloyl-[ACP] methyl ester reductase
   3-Oxo-pimeloyl-[acyl-carrier protein] methyl ester + hydron + NADPH(4-) => 3-Hydroxypimeloyl-[acyl-carrier protein] methyl ester + NADP(3-)  (cytosol)
   Genes: HAKCLJGL_03218

128. 3-Oxo-pimeloyl-[ACP] methyl ester dehydratase
   3-Hydroxypimeloyl-[acyl-carrier protein] methyl ester => Enoylpimeloyl-[acyl-carrier protein] methyl ester + H2O  (cytosol)
   Genes: HAKCLJGL_04497

129. Enoylpimeloyl-[ACP] methyl ester reductase
   Enoylpimeloyl-[acyl-carrier protein] methyl ester + hydron + NADPH(4-) => Pimeloyl-[acyl-carrier protein] methyl ester + NADP(3-)  (cytosol)
   Genes: HAKCLJGL_02531

130. Pimeloyl-[ACP] methyl ester esterase
   Pimeloyl-[acyl-carrier protein] methyl ester + H2O => Pimeloyl-[acyl-carrier protein] + methanol  (cytosol)
   Genes: HAKCLJGL_00428

131. 8-amino-7-oxononanoate synthase
   Pimeloyl-[acyl-carrier protein] + L-alanine => (8S)-8-amino-7-oxononanoic acid zwitterion + Acyl carrier protein + CO2  (cytosol)
   Genes: HAKCLJGL_03814

132. adenosylmethionine-8-amino-7-oxononanoate transaminase, EC 2.6.1.62
   (8S)-8-amino-7-oxononanoic acid zwitterion + (S)-S-adenosyl-L-methionine <=> S-adenosyl-4-methylthio-2-oxobutanoate + (7R,8S)-7,8-diammoniononanoate  (cytosol)
   Genes: HAKCLJGL_03816

133. dethiobiotin synthase, EC 6.3.3.3
   ATP(4-) + CO2 + (7R,8S)-7,8-diammoniononanoate => ADP(3-) + (4R,5S)-dethiobiotin(1-) + 3 hydron + phosphate  (cytosol)
   Genes: HAKCLJGL_03812

134. 7-cyano-7-deazaguanine reductase, EC 1.7.1.13
   3 hydron + 2 NADPH(4-) + 7-cyano-7-deazaguanine => 2 NADP(3-) + 7-ammoniomethyl-7-deazaguanine  (cytosol)
   Genes: HAKCLJGL_04891

135. 7-deaza-7-carboxyguanine synthase, EC 4.3.99.3
   5,6,7,8-tetrahydropterin-6-carboxylate + hydron => 7-carboxylato-7-deazaguanine + ammonium  (cytosol)

136. 7-cyano-7-carbaguanine synthase, EC 6.3.4.20
   ATP(4-) + 7-carboxylato-7-deazaguanine + ammonium => ADP(3-) + H2O + hydron + phosphate + 7-cyano-7-deazaguanine  (cytosol)
   Genes: HAKCLJGL_04180

137. Dihydromonapterin reductase
   7,8-dihydromonapterin + hydron + NADPH(4-) => NADP(3-) + tetrahydromonapterin  (cytosol)
   Genes: HAKCLJGL_02401

138. Lipoyl(octanoyl) transferase
   Octanoyl-ACP (n-C8:0ACP) + hydron => Acyl carrier protein + Octanoate (protein bound)  (cytosol)
   Genes: HAKCLJGL_04008

139. 2-succinyl-5-enolpyruvyl-6-hydroxy-3-cyclohexene-1-carboxylate synthase, EC 2.2.1.9
   2-oxoglutarate(2-) + hydron + isochorismate(2-) => (1R,2S,5S,6S)-2-(3-carboxylatopropanoyl)-5-[(1-carboxylatovinyl)oxy]-6-hydroxycyclohex-3-ene-1-carboxylate + CO2  (cytosol)
   Genes: HAKCLJGL_01560

140. 2-succinyl-6-hydroxy-2,4-cyclohexadiene 1-carboxylate synthase, EC 4.2.99.20
   (1R,2S,5S,6S)-2-(3-carboxylatopropanoyl)-5-[(1-carboxylatovinyl)oxy]-6-hydroxycyclohex-3-ene-1-carboxylate => (1R,6R)-2-(3-carboxylatopropanoyl)-6-hydroxycyclohexa-2,4-diene-1-carboxylate + pyruvate  (cytosol)
   Genes: HAKCLJGL_01561

141. O-succinylbenzoate-CoA synthase, EC 4.2.1.113
   (1R,6R)-2-(3-carboxylatopropanoyl)-6-hydroxycyclohexa-2,4-diene-1-carboxylate => H2O + 2-succinatobenzoate  (cytosol)
   Genes: HAKCLJGL_01563

142. o-succinylbenzoate-CoA ligase, EC 6.2.1.26
   ATP(4-) + coenzyme A(4-) + 2-succinatobenzoate => adenosine 5'-monophosphate(2-) + diphosphate(3-) + 4-(2-carboxyphenyl)-4-oxobutanoyl-CoA(5-)  (cytosol)
   Genes: HAKCLJGL_01564

143. 1,4-dihydroxy-2-napthoyl-CoA synthase
   hydron + 4-(2-carboxyphenyl)-4-oxobutanoyl-CoA(5-) => 1,4-dihydroxy-2-naphthoyl-CoA(4-) + H2O  (cytosol)
   Genes: HAKCLJGL_01562

144. 1,4-dihydroxy-2-napthoyl-CoA thioesterase
   1,4-dihydroxy-2-naphthoyl-CoA(4-) + H2O => coenzyme A(4-) + 1,4-dihydroxy-2-naphthoate + hydron  (cytosol)
   Genes: HAKCLJGL_02316

145. Thiazole phosphate synthesis
   IscS with bound sulfur + ATP(4-) + dehydroglycinate + 1-deoxy-D-xylulose 5-phosphate(2-) + hydron + NADPH(4-) => 4-methyl-5-(2-phosphonatooxyethyl)thiazole(2-) + IscS sulfur acceptor protein + adenosine 5'-monophosphate(2-) + CO2 + 2 H2O + NADP(3-) + diphosphate(3-)  (cytosol)
   Genes: HAKCLJGL_04201 and HAKCLJGL_05080 and HAKCLJGL_01305 and HAKCLJGL_05077 and HAKCLJGL_05078

146. 2-Octaprenyl-3-methyl-6-methoxy-1,4-benzoquinol hydroxylase (NADPHl)
   5-methoxy-2-methyl-3-octaprenylhydroquinone + hydron + NADPH(4-) + dioxygen => 3-demethylubiquinol-8 + H2O + NADP(3-)  (cytosol)
   Genes: HAKCLJGL_03975

147. 2-Octaprenylphenol hydroxylase (NADPH)
   2-octaprenylphenol + hydron + NADPH(4-) + dioxygen => 3-(all-trans-octaprenyl)benzene-1,2-diol + H2O + NADP(3-)  (cytosol)
   Genes: HAKCLJGL_00905

148. Octanoate non-lipoylated apo domain ligase
   ATP(4-) + hydron + octanoate => Octanoate (protein bound) + adenosine 5'-monophosphate(2-) + diphosphate(3-)  (cytosol)
   Genes: HAKCLJGL_04690

149. alanine transaminase
   L-alanine + pyridoxal 5'-phosphate(2-) => pyridoxamine 5'-phosphate(1-) + pyruvate  (cytosol)
   Genes: HAKCLJGL_03710 or HAKCLJGL_01283

150. pyridoxamine 5'-phosphate oxidase, EC 1.4.3.5
   H2O + dioxygen + pyridoxamine 5'-phosphate(1-) => hydrogen peroxide + ammonium + pyridoxal 5'-phosphate(2-)  (cytosol)
   Genes: HAKCLJGL_02365

151. D-alanine transaminase
   D-alanine + pyridoxal 5'-phosphate(2-) => pyridoxamine 5'-phosphate(1-) + pyruvate  (cytosol)
   Genes: HAKCLJGL_01283 or HAKCLJGL_03710

152. hypothetical enyme, EC 3.1.3.74
   H2O + pyridoxamine 5'-phosphate(1-) => phosphate + pyridoxaminium(1+)  (cytosol)

153. pyridoxamine kinase
   ATP(4-) + pyridoxaminium(1+) => ADP(3-) + hydron + pyridoxamine 5'-phosphate(1-)  (cytosol)
   Genes: HAKCLJGL_01414

154. Pyridoxal 5-phosphate phosphatase, EC 3.1.3.74
   H2O + pyridoxal 5'-phosphate(2-) => phosphate + pyridoxal  (cytosol)
   Genes: HAKCLJGL_04178 or HAKCLJGL_05256 or HAKCLJGL_03870 or HAKCLJGL_03966

155. pyridoxal kinase
   ATP(4-) + pyridoxal => ADP(3-) + hydron + pyridoxal 5'-phosphate(2-)  (cytosol)
   Genes: HAKCLJGL_01414 or HAKCLJGL_02367

156. 4-amino-2-methyl-5-phosphomethylpyrimidine synthetase
   5-amino-1-(5-phospho-D-ribosyl)imidazole + H2O + NAD(1-) => 4-amino-2-methyl-5-phosphonatooxymethylpyrimidine(2-) + 2 formate + 3 hydron + NADH(2-)  (cytosol)
   Genes: HAKCLJGL_05075

157. phosphomethylpyrimidine kinase, EC 2.7.4.7
   4-amino-2-methyl-5-phosphonatooxymethylpyrimidine(2-) + ATP(4-) => 4-amino-2-methyl-5-diphosphonatooxymethylpyrimidine(3-) + ADP(3-)  (cytosol)
   Genes: HAKCLJGL_01809

158. 2-Methyl-4-amino-5-hydroxymethylpyrimidine diphosphatase
   4-amino-2-methyl-5-diphosphonatooxymethylpyrimidine(3-) + H2O => 4-amino-2-methyl-5-phosphonatooxymethylpyrimidine(2-) + hydron + phosphate  (cytosol)
   Genes: HAKCLJGL_04178 or HAKCLJGL_03093

159. Pyridoxine 5-phosphate phosphatase, EC 3.1.3.74
   H2O + pyridoxine 5'-phosphate(2-) => phosphate + pyridoxine  (cytosol)
   Genes: HAKCLJGL_03870

160. pyridoxine kinase, EC 2.7.1.35
   ATP(4-) + pyridoxine => ADP(3-) + hydron + pyridoxine 5'-phosphate(2-)  (cytosol)
   Genes: HAKCLJGL_01414

161. pyridoxine 5'-phosphate oxidase, EC 1.4.3.5
   dioxygen + pyridoxine 5'-phosphate(2-) => hydrogen peroxide + pyridoxal 5'-phosphate(2-)  (cytosol)
   Genes: HAKCLJGL_02365

162. O-Phospho-4-hydroxy-L-threonine:2-oxoglutarate aminotransferase, EC 2.6.1.52
   L-glutamate(1-) + (R)-3-hydroxy-2-oxo-4-(phosphonatoooxy)butanoate <=> 2-oxoglutarate(2-) + 4-(phosphonatooxy)-L-threonine(2-)  (cytosol)
   Genes: HAKCLJGL_03675

163. nicotinamidase, EC 3.5.1.19
   H2O + nicotinamide => nicotinate + ammonium  (cytosol)
   Genes: HAKCLJGL_02233

164. nicotinic acid mononucleotide pyrophosphorylase, EC 6.3.4.21
   ATP(4-) + H2O + nicotinate + 5-O-phosphonato-alpha-D-ribofuranosyl diphosphate(5-) => ADP(3-) + nicotinate D-ribonucleotide(2-) + phosphate + diphosphate(3-)  (cytosol)
   Genes: HAKCLJGL_03651

165. pantothenate kinase, EC 2.7.1.33
   ATP(4-) + (R)-pantothenate => (R)-4'-phosphonatopantothenate(3-) + ADP(3-) + hydron  (cytosol)
   Genes: HAKCLJGL_05095

166. phosphopantothenate-cysteine ligase
   (R)-4'-phosphonatopantothenate(3-) + CTP(4-) + L-cysteine zwitterion => N-[(R)-4-phosphonatopantothenoyl]-L-cysteinate(3-) + cytidine 5'-monophosphate(2-) + hydron + diphosphate(3-)  (cytosol)
   Genes: HAKCLJGL_00160

167. SUF Cysteine desulfuration
   SufSE sulfur acceptor complex + L-cysteine zwitterion => SufSE with bound sulfur + L-alanine  (cytosol)
   Genes: HAKCLJGL_02322 and HAKCLJGL_02323

168. thiazole phosphate synthesis
   ATP(4-) + L-cysteine zwitterion + 1-deoxy-D-xylulose 5-phosphate(2-) + L-tyrosine => p-hydroxybenzyl alcohol + 4-methyl-5-(2-phosphonatooxyethyl)thiazole(2-) + L-alanine + adenosine 5'-monophosphate(2-) + CO2 + H2O + hydron + diphosphate(3-)  (cytosol)
   Genes: HAKCLJGL_00712

169. triphosphoribosyl-dephospho-CoA synthase, EC 2.4.2.52
   ATP(4-) + 3'-dephospho-CoA(2-) => 2'-(5-triphosphoribosyl)-3'-dephospho-CoA(6-) + adenine  (cytosol)
   Genes: HAKCLJGL_04024

170. thiamine-phosphate kinase, EC 2.7.4.16
   ATP(4-) + thiamine(1+) monophosphate(2-) => ADP(3-) + thiamine(1+) diphosphate(3-)  (cytosol)
   Genes: HAKCLJGL_04208

171. thiamin pyrophosphatase, EC 3.6.1, 3.6.1.-, 3.6.1.15
   H2O + thiamine(1+) diphosphate(3-) => hydron + phosphate + thiamine(1+) monophosphate(2-)  (cytosol)
   Genes: HAKCLJGL_03093

172. hydroxymethylpyrimidine kinase (ATP), EC 2.7.1.49
   4-amino-5-hydroxymethyl-2-methylpyrimidine + ATP(4-) => 4-amino-2-methyl-5-phosphonatooxymethylpyrimidine(2-) + ADP(3-) + hydron  (cytosol)
   Genes: HAKCLJGL_01809 or HAKCLJGL_01414

173. isochorismate synthase, EC 5.4.4.2
   chorismate(2-) <=> isochorismate(2-)  (cytosol)
   Genes: HAKCLJGL_01559

174. isochorismatase, EC 3.3.2.1
   H2O + isochorismate(2-) => 2,3-dihydroxy-2,3-dihydrobenzoate + pyruvate  (cytosol)
   Genes: HAKCLJGL_04043

175. isochorismate synthase
   chorismate(2-) => isochorismate(2-)  (cytosol)
   Genes: HAKCLJGL_04045

176. 4-amino-4-deoxychorismate synthase, EC 2.6.1.85
   chorismate(2-) + L-glutamine => 4-amino-4-deoxychorismate(1-) + L-glutamate(1-)  (cytosol)
   Genes: HAKCLJGL_02189 and HAKCLJGL_00472

177. 4-aminobenzoate synthase, EC 4.1.3.38
   4-amino-4-deoxychorismate(1-) => 4-aminobenzoate + hydron + pyruvate  (cytosol)
   Genes: HAKCLJGL_03215 or HAKCLJGL_05022

178. dihydropteroate synthase, EC 2.5.1.15
   (2-amino-4-hydroxy-7,8-dihydropteridin-6-yl)methyl diphosphate(3-) + 4-aminobenzoate => 7,8-dihydropteroate + diphosphate(3-)  (cytosol)
   Genes: HAKCLJGL_00636

179. dihydrofolate synthase, EC 6.3.2.12, 6.3.2.17
   ATP(4-) + 7,8-dihydropteroate + L-glutamate(1-) => ADP(3-) + dihydrofolate(2-) + hydron + phosphate  (cytosol)
   Genes: HAKCLJGL_01513

180. p-aminobenzoyl-glutamate hydrolase
   N-(4-aminobenzoyl)-L-glutamate + H2O <=> 4-aminobenzoate + L-glutamate(1-)  (cytosol)
   Genes: HAKCLJGL_02591 and HAKCLJGL_02592

181. gamma-glutamylcysteine synthetase, EC 6.3.2.2
   ATP(4-) + L-cysteine zwitterion + L-glutamate(1-) => ADP(3-) + L-gamma-glutamyl-L-cysteinate(1-) + hydron + phosphate  (cytosol)
   Genes: HAKCLJGL_01148

182. glutathione synthetase, EC 6.3.2.3
   ATP(4-) + L-gamma-glutamyl-L-cysteinate(1-) + glycine => ADP(3-) + glutathionate(1-) + hydron + phosphate  (cytosol)
   Genes: HAKCLJGL_00862

183. hydroxyethylthiazole kinase
   5-(2-hydroxyethyl)-4-methylthiazole + ATP(4-) => 4-methyl-5-(2-phosphonatooxyethyl)thiazole(2-) + ADP(3-) + hydron  (cytosol)
   Genes: HAKCLJGL_01808

184. NAD synthase (nh3), EC 6.3.1.5, 6.3.5.1
   ATP(4-) + deamido-NAD(2-) + ammonium => adenosine 5'-monophosphate(2-) + hydron + NAD(1-) + diphosphate(3-)  (cytosol)
   Genes: HAKCLJGL_02262

185. 1-Deoxy-D-xylulose kinase, EC 2.7.1
   ATP(4-) + 1-deoxy-D-xylulose => ADP(3-) + 1-deoxy-D-xylulose 5-phosphate(2-) + hydron  (cytosol)
   Genes: HAKCLJGL_00227

186. 3-methyl-2-oxobutanoate hydroxymethyltransferase, EC 2.1.2.11
   3-methyl-2-oxobutanoate + H2O + (6R)-5,10-methylenetetrahydrofolate(2-) => 2-dehydropantoate + (6S)-5,6,7,8-tetrahydrofolate(2-)  (cytosol)
   Genes: HAKCLJGL_04542

187. thiamine kinase, EC 2.7.1.89
   ATP(4-) + thiamine(1+) => ADP(3-) + hydron + thiamine(1+) monophosphate(2-)  (cytosol)
   Genes: HAKCLJGL_03205

188. Chorismate pyruvate lyase, EC 4.1.3.40
   chorismate(2-) => 4-hydroxybenzoate + pyruvate  (cytosol)
   Genes: HAKCLJGL_05022 or HAKCLJGL_03215

189. L-aspartate oxidase
   L-aspartate(1-) + ubiquinone-8 => hydron + iminoaspartate + ubiquinol-8  (cytosol)
   Genes: HAKCLJGL_01260

190. quinolinate synthase, EC 2.5.1.72
   glycerone phosphate(2-) + iminoaspartate => 2 H2O + phosphate + quinolinate(2-)  (cytosol)
   Genes: HAKCLJGL_03886

191. L-aspartate oxidase, EC 1.5.99
   L-aspartate(1-) + fumarate(2-) => hydron + iminoaspartate + succinate(2-)  (cytosol)
   Genes: HAKCLJGL_01260

192. L-aspartate oxidase
   L-aspartate(1-) + menaquinone-8 => hydron + iminoaspartate + menaquinol-8  (cytosol)
   Genes: HAKCLJGL_01260

193. L-aspartate oxidase, EC 1.4.3.16
   L-aspartate(1-) + dioxygen => hydrogen peroxide + hydron + iminoaspartate  (cytosol)
   Genes: HAKCLJGL_01260

194. 2,3-dihydroxybenzoylserine hydrolase
   N-(2,3-dihydroxybenzoyl)-L-serinate + H2O => 2,3-dihydroxybenzoate + L-serine  (cytosol)

195. glutathione hydralase (periplasmic), EC 3.4.19, 3.4.19.13
   glutathionate(1-) + H2O => L-cysteinylglycine zwitterion + L-glutamate(1-)  (periplasm)
   Genes: HAKCLJGL_00390

196. Malonyl-CoA methyltransferase
   (S)-S-adenosyl-L-methionine + malonyl-CoA(5-) => S-adenosyl-L-homocysteine zwitterion + malonyl-CoA methyl ester(4-)  (cytosol)
   Genes: HAKCLJGL_03813

197. Lipoate-ATP adenylate transferase
   ATP(4-) + (R)-lipoic acid => Lipoyl-AMP + diphosphate(3-)  (cytosol)
   Genes: HAKCLJGL_04690

198. Lipoyl-adenylate protein ligase
   Lipoyl-AMP => Lipoate (protein bound) + adenosine 5'-monophosphate(2-)  (cytosol)
   Genes: HAKCLJGL_04690

199. tyrosine lyase, EC 4.1.99.19
   (S)-S-adenosyl-L-methionine + NADPH(4-) + L-tyrosine => 5'-deoxyadenosine + dehydroglycinate + hydron + L-methionine + NADP(3-) + p-cresol  (cytosol)
   Genes: HAKCLJGL_05079

200. carboxy-S-adenosyl-L-methionine synthase
   (S)-S-adenosyl-L-methionine + prephenate(2-) => S-adenosyl-S-carboxymethyl-L-homocysteine dizwitterion + H2O + keto-phenylpyruvate  (cytosol)
   Genes: HAKCLJGL_02128

201. Acid phosphatase (FMN)
   FMN + H2O => phosphate + riboflavin  (periplasm)
   Genes: HAKCLJGL_04245

202. uroporphyrinogen-III synthase, EC 4.2.1.75
   preuroporphyrinogen(8-) => H2O + uroporphyrinogen III(8-)  (cytosol)
   Genes: HAKCLJGL_05279

203. uroporphyrinogen methyltransferase, EC 2.1.1.107
   2 (S)-S-adenosyl-L-methionine + uroporphyrinogen III(8-) => 2 S-adenosyl-L-homocysteine zwitterion + hydron + precorrin-2(7-)  (cytosol)
   Genes: HAKCLJGL_00464

204. Dihydroneopterin monophosphate dephosphorylase
   7,8-dihydroneopterin 3'-phosphate(2-) + H2O => Dihydroneopterin + phosphate  (cytosol)

205. Dihydroneopterin epimerase
   Dihydroneopterin <=> 7,8-dihydromonapterin  (cytosol)
   Genes: HAKCLJGL_00756

206. Dihydroneopterin aldolase reversible
   Dihydroneopterin <=> 2-amino-6-(hydroxymethyl)-7,8-dihydropteridin-4-ol + (Z)-1,2-ethenediol  (cytosol)
   Genes: HAKCLJGL_00756

207. 6-hydroxymethyl-dihydropterin pyrophosphokinase
   2-amino-6-(hydroxymethyl)-7,8-dihydropteridin-4-ol + ATP(4-) => (2-amino-4-hydroxy-7,8-dihydropteridin-6-yl)methyl diphosphate(3-) + adenosine 5'-monophosphate(2-) + hydron  (cytosol)
   Genes: HAKCLJGL_04534

208. GTP cyclohydrolase II (25drapp), EC 3.5.4.25
   GTP(4-) + 3 H2O => 2,5-diamino-6-(1-D-ribosylamino)pyrimidin-4(3H)-one 5'-phosphate(2-) + formate + 2 hydron + diphosphate(3-)  (cytosol)
   Genes: HAKCLJGL_02519

209. GTP diphosphokinase, EC 2.7.6.5
   ATP(4-) + GTP(4-) => adenosine 5'-monophosphate(2-) + guanosine 3'-diphosphate 5'-triphosphate(7-) + hydron  (cytosol)
   Genes: HAKCLJGL_01047

210. guanosine-5'-triphosphate,3'-diphosphate diphosphatase, EC 3.6.1.11, 3.6.1.40
   guanosine 3'-diphosphate 5'-triphosphate(7-) + H2O => hydron + phosphate + guanosine 3',5'-bis(diphosphate)(6-)  (cytosol)
   Genes: HAKCLJGL_05307

211. guanosine-3',5'-bis(diphosphate) 3'-diphosphatase, EC 3.1.7.2
   H2O + guanosine 3',5'-bis(diphosphate)(6-) => GDP(3-) + diphosphate(3-)  (cytosol)
   Genes: HAKCLJGL_00149

212. GDP diphosphokinase, EC 2.7.6.5
   ATP(4-) + GDP(3-) => adenosine 5'-monophosphate(2-) + hydron + guanosine 3',5'-bis(diphosphate)(6-)  (cytosol)
   Genes: HAKCLJGL_01047 or HAKCLJGL_00149

213. guanosine 3'-diphosphate 5'-triphosphate 3'-diphosphatase, EC 3.1.7.2
   guanosine 3'-diphosphate 5'-triphosphate(7-) + H2O => GTP(4-) + diphosphate(3-)  (cytosol)
   Genes: HAKCLJGL_00149

214. GTP cyclohydrolase I, EC 3.5.4.16
   GTP(4-) + H2O => 7,8-dihydroneopterin 3'-triphosphate(4-) + formate + hydron  (cytosol)
   Genes: HAKCLJGL_01672

215. Dihydroneopterin triphosphate pyrophosphatase, EC 3.6.1.67
   7,8-dihydroneopterin 3'-triphosphate(4-) + H2O => 7,8-dihydroneopterin 3'-phosphate(2-) + hydron + diphosphate(3-)  (cytosol)
   Genes: HAKCLJGL_02133 or HAKCLJGL_04575

216. dihydroneopterin triphosphate 2'-epimerase, EC 5.1.99.
   7,8-dihydroneopterin 3'-triphosphate(4-) <=> 7,8-dihydromonapterin 3-triphosphate(4-)  (cytosol)
   Genes: HAKCLJGL_01525

217. 6-carboxy-5,6,7,8-tetrahydropterin synthase, EC 4.1.2.50
   7,8-dihydroneopterin 3'-triphosphate(4-) + H2O => acetaldehyde + 5,6,7,8-tetrahydropterin-6-carboxylate + hydron + triphosphate(4-)  (cytosol)
   Genes: HAKCLJGL_01070

218. Cyclic pyranopterin monophosphate synthase
   GTP(4-) + H2O => Cyclic pyranopterin monophosphate + diphosphate(3-)  (cytosol)
   Genes: HAKCLJGL_03807 and HAKCLJGL_03809

219. nicotinamide-nucleotide amidase, EC 3.5.1.42
   H2O + NMN(-) => ammonium + nicotinate D-ribonucleotide(2-)  (cytosol)
   Genes: HAKCLJGL_01136

220. hydroxymethylbilane synthase, EC 2.5.1.61, 4.3.1.8
   H2O + 4 porphobilinogen(1-) => preuroporphyrinogen(8-) + 4 ammonium  (cytosol)
   Genes: HAKCLJGL_05278

221. NMN nucleosidase, EC 3.2.2.14
   H2O + NMN(-) => hydron + nicotinamide + D-ribofuranose 5-phosphate(2-)  (cytosol)